Porphyrin and chlorophyll metabolism in Secundilactobacillus malefermentans DSM 5705 = KCTC 3548
Subsystem of Lactobacillus malefermentans DSM 5705 = KCTC 3548 (Tjmoutinho/Lactobacillus), a genome-scale metabolic model of Secundilactobacillus malefermentans DSM 5705 = KCTC 3548. It holds 24 reactions and 3 genes.
The model file names no subsystems; reactions are grouped by the subsystem or pathway that their identifiers have in BiGG, VMH, KEGG or MetaCyc, so a group may be only a fragment of its pathway.

- 2 H+ + Cobalt-precorrin 8 ⇌ Cobyrinate in the cytosol. precorrin-8X methylmutase (EC 5.4.1.2, 5.4.99.60), encoded by 1122149_._3_._peg_._955.
- 2 H2O + 2 ATP + 2 L-Glutamine + Cobyrinate ⇌ 2 ADP + 2 Phosphate + 2 L-Glutamate + 2 H+ + Cob(II)yrinate diamide in the cytosol. cobyrinate:L-glutamine amido-ligase (ADP-forming) (EC 6.3.5.11), encoded by 1122149_._3_._peg_._748.
- ATP + L-Glutamate + tRNA-Glu → PPi + AMP + H+ + L-Glutamyl-tRNA-Glu in the cytosol. L-Glutamate:tRNA(Glu) ligase (AMP-forming) (EC 6.1.1.17, 6.1.1.24), encoded by 1122149_._3_._peg_._760.
- 4 ADP + 4 Phosphate + 4 L-Glutamate + 4 H+ + Adenosylcobyric acid → 4 H2O + 4 ATP + 4 L-Glutamine + Adenosyl cobyrinate diamide in the cytosol. adenosylcobyric acid synthase (glutamine-hydrolysing) (EC 6.3.5.10), no gene assigned.
- Triphosphate + Adenosyl cobyrinate diamide → ATP + H+ + Cob(I)yrinate diamide in the cytosol. ATP:cob(I)yrinic acid-a,c-diamide Cobeta-adenosyltransferase (EC 2.5.1.17), no gene assigned.
- 3 H+ + Precorrin 8 ⇌ Hydrogenobyrinate in the cytosol. Precorrin 8X 11,12-methylmutase (EC 5.4.1.2, 5.4.99.61), encoded by 1122149_._3_._peg_._955.
- 2 H+ + Cobalt-precorrin 2 → Co2+ + Sirohydrochlorin in the cytosol. sirohydrochlorin cobalt-lyase (EC 4.99.1.3), no gene assigned.
- Sirohydrochlorin + Fe2+ → 2 H+ + Siroheme in the cytosol. S-Adenosyl-L-methionine:uroporphyrin-III C-methyltransferase (EC 4.99.1.4), no gene assigned.
- ATP + H+ + Cobinamide → Triphosphate + Adenosyl cobinamide in the cytosol. ATP:cobinamide Cobeta-adenosyltransferase (EC 2.5.1.17), no gene assigned.
- ATP + Adenosyl cobinamide → ADP + H+ + Adenosyl cobinamide phosphate in the cytosol. Adenosyl cobinamide kinase (EC 2.7.1.156), no gene assigned.
- GTP + Adenosyl cobinamide phosphate → PPi + H+ + Adenosylcobinamide-GDP in the cytosol. Adenosyl cobinamide phosphate guanyltransferase (EC 2.7.7.62), no gene assigned.
- alpha-Ribazole + Adenosylcobinamide-GDP → H+ + GMP + Calomide in the cytosol. Adenosylcobalamin 5'-phosphate synthase (EC 2.7.8.26), no gene assigned.
- ADP + Phosphate + H+ + Adenosyl cobinamide → ATP + 1-Aminopropan-2-ol + Adenosylcobyric acid in the cytosol. adenosylcobyric acid:(R)-1-aminopropan-2-ol ligase (ADP-forming) (EC 6.3.1.10), no gene assigned.
- Heme + 2 H+ → Protoporphyrin + Fe2+ in the cytosol. protoheme ferro-lyase (protoporphyrin-forming) (EC 4.99.1.1), no gene assigned.
- 6 H2O + 2 Protoporphyrin → 3 O2 + 2 ProtoporphyrinogenIX in the cytosol. Protoporphyrinogen-IX:oxygen oxidoreductase (EC 1.3.3.4), no gene assigned.
- 2 H2O + 2 CO2 + ProtoporphyrinogenIX → O2 + 2 H+ + CoproporphyrinogenIII in the cytosol. Coproporphyrinogen:oxygen oxidoreductase(decarboxylating) (EC 1.3.3.3), no gene assigned.
- 4 CO2 + CoproporphyrinogenIII → 4 H+ + UroporphyrinogenIII in the cytosol. Uroporphyrinogen-III carboxy-lyase (EC 4.1.1.37), no gene assigned.
- 2 S-Adenosyl-L-methionine + UroporphyrinogenIII → 2 S-Adenosyl-homocysteine + H+ + Precorrin 2 in the cytosol. S-Adenosyl-L-methionine:uroporphyrin-III C-methyltransferase (EC 2.1.1.107), no gene assigned.
- S-Adenosyl-homocysteine + Cobalt-precorrin 4 → S-Adenosyl-L-methionine + Cobalt-precorrin 3 in the cytosol. precorrin-3B C17-methyltransferase (EC 2.1.1.131), no gene assigned.
- S-Adenosyl-homocysteine + H+ + Cobalt-precorrin 5 → S-Adenosyl-L-methionine + Cobalt-precorrin 4 in the cytosol. cobalt-precorrin-4 methyltransferase (EC 2.1.1.133), no gene assigned.
- NAD + Precorrin 2 → NADH + 2 H+ + Sirohydrochlorin in the cytosol. S-Adenosyl-L-methionine:uroporphyrin-III C-methyltransferase (EC 1.3.1.76), no gene assigned.
- NADP + Cobalt-precorrin 6B → NADPH + H+ + Cobalt-precorrin 6 in the cytosol. precorrin-6A reductase (EC 1.3.1.54), no gene assigned.
- Nicotinate ribonucleotide + Dimethylbenzimidazole → H+ + Niacin + alpha-Ribazole 5'-phosphate in the cytosol. Nicotinate-nucleotide:dimethylbenzimidazole phospho-D-ribosyltransferase (EC 2.4.2.21), no gene assigned.
- H2O + alpha-Ribazole 5'-phosphate → Phosphate + alpha-Ribazole in the cytosol. alpha-ribazole 5-phosphate phosphatase (EC 3.1.3.73), no gene assigned.

Genes: 1122149_._3_._peg_._760, 1122149_._3_._peg_._955, 1122149_._3_._peg_._748